Pathway: Caprolactam degradation - Micromonospora sp. L5
KEGG pathway mil00930
Organism: Micromonospora sp. L5 (Prokaryotes > Bacteria > Actinomycetota > Micromonospora)
The steps and any description are KEGG's general ones. This genome's genes are matched to them by orthology.
Class: Metabolism > Xenobiotics biodegradation and metabolism

## Reactions
- 5-Carboxy-2-pentenoyl-CoA => (3S)-3-Hydroxyadipyl-CoA. 5-Carboxy-2-pentenoyl-CoA + H2O <=> (3S)-3-Hydroxyadipyl-CoA (R06942, EC 4.2.1.17). Catalysed by enoyl-CoA hydratase: ML5_1502, ML5_4634; 3-hydroxyacyl-CoA dehydrogenase / enoyl-CoA hydratase / 3-hydroxybutyryl-CoA epimerase: ML5_2247.
- (3S)-3-Hydroxyadipyl-CoA => 3-Oxoadipyl-CoA. (3S)-3-Hydroxyadipyl-CoA + NAD+ <=> 3-Oxoadipyl-CoA + NADH + H+ (R06941, EC 1.1.1.35). Catalysed by 3-hydroxyacyl-CoA dehydrogenase / enoyl-CoA hydratase / 3-hydroxybutyryl-CoA epimerase: ML5_2247.
- Cyclohexane => Cyclohexanol. Cyclohexane + Oxygen + NADH + H+ <=> Cyclohexanol + NAD+ + H2O (R06945, EC 1.14.15.3). Catalysed by alkane 1-monooxygenase: ML5_4476.
